One subsystem of Model Exported from COBRA Toolbox (hongzhonglu/yeast_GEM_multi_omics_analysis), a genome-scale metabolic model of Saccharomyces cerevisiae S288C: 12 reactions and 8 genes.

reaction | equation | compartment | EC | gene rule | PMID
4-amino-4-deoxychorismate synthase | chorismate + L-glutamine => 4-amino-4-deoxychorismate + L-glutamate | cytoplasm | - | ABZ1 | -
4-aminobenzoate synthase | 4-amino-4-deoxychorismate => 4-aminobenzoate + H+ + pyruvate | cytoplasm | - | ABZ2 | -
dihydrofolate synthase | 7,8-dihydropteroate + ATP + L-glutamate => ADP + dihydrofolic acid + H+ + phosphate | cytoplasm | - | FOL3 | -
dihydrofolate reductase | dihydrofolic acid + H+ + NADPH => NADP(+) + THF | cytoplasm | - | DFR1 | -
dihydroneopterin aldolase | 7,8-dihydroneopterin => 2-amino-6-(hydroxymethyl)-7,8-dihydropteridin-4-ol + glycolaldehyde | cytoplasm | - | FOL1 | -
2-amino-4-hydroxy-6-hydroxymethyldihydropteridine diphosphokinase | 2-amino-6-(hydroxymethyl)-7,8-dihydropteridin-4-ol + ATP => (2-amino-4-hydroxy-7,8-dihydropteridin-6-yl)methyl trihydrogen diphosphate + AMP + H+ | cytoplasm | - | FOL1 | -
dihydropteroate synthase | (2-amino-4-hydroxy-7,8-dihydropteridin-6-yl)methyl trihydrogen diphosphate + 4-aminobenzoate => 7,8-dihydropteroate + diphosphate | cytoplasm | - | FOL1 | -
dihydropteroate synthase | 2-amino-6-(hydroxymethyl)-7,8-dihydropteridin-4-ol + 4-aminobenzoate => 7,8-dihydropteroate + H2O | cytoplasm | - | FOL1 | -
GTP cyclohydrolase I | GTP + H2O => 7,8-dihydroneopterin 3'-triphosphate + formate + H+ | cytoplasm | - | FOL2 | -
alkaline phosphatase (dihydroneopterin) | 7,8-dihydroneopterin 3'-triphosphate + 3 H2O => 7,8-dihydroneopterin + 2 H+ + 3 phosphate | cytoplasm | - | PHO8 | -
dihydroneopterin triphosphate pyrophosphatase | 7,8-dihydroneopterin 3'-triphosphate + H2O => 7,8-dihydroneopterin 3'-phosphate + diphosphate + H+ | cytoplasm | - | - | -
dihydroneopterin monophosphate dephosphorylase | 7,8-dihydroneopterin 3'-phosphate + H2O => 7,8-dihydroneopterin + phosphate | cytoplasm | - | GET3 | -

Genes: FOL1, ABZ1, ABZ2, PHO8, DFR1, FOL3, GET3, FOL2

Subsystem: Folate biosynthesis